One subsystem of blankName (saracardoso/Metabolic_Models), a genome-scale metabolic model of Homo sapiens: 47 reactions and 53 genes.

1. MAR04111, EC 1.1.1.42
   H+ + oxalosuccinate -> AKG + CO2  (cytosol)
   Genes: IDH1 or IDH2
   Evidence: PMID 16489927, 9866202 Closed in the default model.

2. MAR04112, EC 1.1.1.42
   H+ + oxalosuccinate -> AKG + CO2  (mitochondria)
   Genes: IDH1 or IDH2
   Evidence: PMID 16489927, 9866202 Closed in the default model.

3. MAR04209, EC 1.2.4.2
   AKG + H+ + thiamin-PP -> 3-carboxy-1-hydroxypropyl-ThPP + CO2  (mitochondria)
   Genes: OGDH or DHTKD1 or OGDHL
   Evidence: PMID 10676873, 3207422 Closed in the default model.

4. MAR06413, EC 1.2.4.2
   3-carboxy-1-hydroxypropyl-ThPP + lipoamide -> S-succinyldihydrolipoamide + thiamin-PP  (mitochondria)
   Genes: OGDH or DHTKD1 or OGDHL
   Evidence: PMID 10676873 Closed in the default model.

5. MAR06414, EC 2.3.1.61
   CoA + S-succinyldihydrolipoamide <-> dihydrolipoamide + succinyl-CoA  (mitochondria)
   Genes: DLST
   Evidence: PMID 8076640, 9620315

6. MAR03787, EC 2.8.3.5
   acetoacetate + succinyl-CoA -> acetoacetyl-CoA + succinate  (mitochondria)
   Genes: OXCT1 or OXCT2
   Evidence: PMID 8751852 Closed in the default model.

7. MAR04147, EC 6.2.1.4
   CoA + GTP + succinate <-> GDP + Pi + succinyl-CoA  (mitochondria)
   Genes: (SUCLG1 and SUCLG2) or (SUCLA2 and SUCLG1)
   Evidence: PMID 2943604, 3422742, 3956747, 9765291

8. MAR04152, EC 6.2.1.5
   ADP + Pi + succinyl-CoA <-> ATP + CoA + succinate  (mitochondria)
   Genes: (SUCLG1 and SUCLG2) or (SUCLA2 and SUCLG1)
   Evidence: PMID 2943604, 3956747, 9765291

9. MAR04652, EC 1.3.5.1
   fumarate + ubiquinol <-> succinate + ubiquinone  (mitochondria)
   Genes: SDHA and SDHB and SDHC and SDHD
   Evidence: PMID 2843227

10. MAR08743, EC 1.3.5.1
   FADH2 + fumarate <-> FAD + succinate  (mitochondria)
   Genes: SDHA and SDHB and SDHC and SDHD

11. MAR05297, EC 1.2.4.2
   AKG + CoA + NAD+ -> CO2 + NADH + succinyl-CoA  (mitochondria)
   Genes: DLD and OGDH and DLST
   Evidence: PMID 18004749, 18206986, 3207422

12. MAR06411, EC 1.2.4.2
   AKG + H+ + lipoamide -> CO2 + S-succinyldihydrolipoamide  (mitochondria)
   Genes: OGDH or DHTKD1 or OGDHL
   Evidence: PMID 10676873

13. MAR04113, EC 1.1.1.42
   H+ + oxalosuccinate -> AKG + CO2  (peroxisome)
   Genes: IDH1 or IDH2
   Evidence: PMID 16489927, 9866202 Closed in the default model.

14. MAR04149, EC 2.3.3.8
   ATP + citrate + CoA -> acetyl-CoA + ADP + OAA + Pi  (cytosol)
   Genes: ACLY
   Evidence: PMID 1371749, 7417478

15. MAR04139, EC 1.1.1.37
   H+ + NADH + OAA -> malate + NAD+  (cytosol)
   Genes: MDH1 or MDH1B
   Evidence: PMID 6625603, 7305925 Closed in the default model.

16. MAR04408, EC 4.2.1.2
   fumarate + H2O <-> malate  (cytosol)
   Genes: FH
   Evidence: PMID 7287666

17. MAR04410, EC 4.2.1.2
   fumarate + H2O <-> malate  (mitochondria)
   Genes: FH
   Evidence: PMID 7287666

18. MAR04141, EC 1.1.1.37
   H+ + NADH + OAA <-> malate + NAD+  (mitochondria)
   Genes: MDH2
   Evidence: PMID 6625603, 7305925

19. MAR04454, EC 4.2.1.3
   citrate -> isocitrate  (cytosol)
   Genes: ACO1 or IREB2
   Evidence: PMID 15263083, 16511074 Closed in the default model.

20. MAR00710, EC 1.1.1.42
   isocitrate + NADP+ -> AKG + CO2 + NADPH  (cytosol)
   Genes: IDH1 or IDH2
   Evidence: PMID 10521434, 15173171 Closed in the default model.

21. MAR04458, EC 4.2.1.3
   cis-aconitate + H2O -> citrate  (mitochondria)
   Genes: ACO2 or ACO1
   Evidence: PMID 15263083, 16511074 Closed in the default model.

22. MAR04145, EC 2.3.3.1, 2.3.3.3
   citrate + CoA + H+ -> acetyl-CoA + H2O + OAA  (mitochondria)
   Genes: CS
   Evidence: PMID 12549038 Closed in the default model.

23. MAR04456, EC 4.2.1.3
   citrate -> isocitrate  (mitochondria)
   Genes: ACO2 or ACO1
   Evidence: PMID 15263083, 16511074 Closed in the default model.

24. MAR03957, EC 1.1.1.41
   isocitrate + NAD+ -> AKG + CO2 + NADH  (mitochondria)
   Genes: IDH3G or IDH3B or IDH3A Closed in the default model.

25. MAR03958, EC 1.1.1.42
   isocitrate + NADP+ -> AKG + CO2 + NADPH  (mitochondria)
   Genes: IDH1 or IDH2 Closed in the default model.

26. MAR05294, EC 4.1.-.-
   citrate -> acetate + OAA  (mitochondria)
   Genes: CLYBL
   Evidence: PMID 11741334

27. MAR04465, EC 1.1.1.79, 1.1.1.81
   H+ + hydroxypyruvate + NADPH -> glycerate + NADP+  (cytosol)
   Genes: GRHPR
   Evidence: PMID 2689175, 4835376, 8120891, 9463747

28. MAR08781
   ATP + glycerate -> 2-phospho-D-glycerate + ADP + H+  (cytosol) Closed in the default model.

29. MAR04585, EC 1.1.1.42
   H+ + NADPH + oxalosuccinate -> isocitrate + NADP+  (cytosol)
   Genes: IDH1 or IDH2
   Evidence: PMID 10521434, 16489927, 9866202 Closed in the default model.

30. MAR04586, EC 1.1.1.42
   H+ + NADPH + oxalosuccinate -> isocitrate + NADP+  (mitochondria)
   Genes: IDH1 or IDH2
   Evidence: PMID 10521434, 16489927, 9866202 Closed in the default model.

31. MAR04587, EC 1.1.1.42
   H+ + NADPH + oxalosuccinate -> isocitrate + NADP+  (peroxisome)
   Genes: IDH1 or IDH2
   Evidence: PMID 10521434, 16489927, 9866202 Closed in the default model.

32. MAR04588, EC 1.1.1.42
   H+ + NADH + oxalosuccinate -> isocitrate + NAD+  (mitochondria)
   Genes: IDH1 or IDH2
   Evidence: PMID 10521434, 16489927, 18484410, 9866202 Closed in the default model.

33. MAR04589, EC 4.2.1.3
   cis-aconitate + H2O -> isocitrate  (mitochondria)
   Genes: ACO2 or ACO1
   Evidence: PMID 15263083, 16511074 Closed in the default model.

34. MAR07706, EC 1.1.3.15
   glycolate + O2 -> glyoxalate + H2O2  (peroxisome)
   Genes: HAO1 or HAO2 Closed in the default model.

35. MAR07704, EC 1.1.3.15
   glyoxalate + H2O + O2 -> H+ + H2O2 + oxalate  (peroxisome)
   Genes: HAO1 or HAO2 Closed in the default model.

36. MAR08772, EC 2.7.1.3
   ATP + D-xylulose -> ADP + D-xylulose-1-phosphate + H+  (cytosol)
   Genes: KHK Closed in the default model.

37. MAR08773, EC 4.1.2.13
   D-xylulose-1-phosphate -> DHAP + glycolaldehyde  (cytosol)
   Genes: ALDOC or ALDOB or ALDOA or LOC112694756 Closed in the default model.

38. MAR08775, EC 1.2.1.4, 1.2.1.5
   glycolaldehyde + H2O + NAD+ -> glycolate + 2 H+ + NADH  (cytosol)
   Genes: ALDH3B1 or ALDH3A2 or ALDH3A1 or ALDH3B2 or ALDH9A1 or ALDH7A1 or ALDH1A3 Closed in the default model.

39. MAR08774
   H+ + hydroxypyruvate -> CO2 + glycolaldehyde  (cytosol) Closed in the default model.

40. MAR08777
   H+ + hydroxypyruvate -> CO2 + glycolaldehyde  (mitochondria) Closed in the default model.

41. MAR08778, EC 1.2.1.3
   glycolaldehyde + H2O + NAD+ -> glycolate + 2 H+ + NADH  (mitochondria)
   Genes: ALDH3A2 or ALDH2 or ALDH1B1 or ALDH9A1 or ALDH7A1 Closed in the default model.

42. MAR08779
   glyoxalate + H+ + NADPH -> glycolate + NADP+  (mitochondria)
   Genes: GRHPR

43. MAR08780, EC 1.1.1.27
   glyoxalate + H2O + NAD+ -> 2 H+ + NADH + oxalate  (cytosol)
   Genes: LDHB or UEVLD or LDHC or LDHAL6A or LDHD or LDHAL6B

44. MAR08782, EC 1.1.1.79, 1.1.1.81
   H+ + hydroxypyruvate + NADH -> glycerate + NAD+  (cytosol)
   Genes: GRHPR

45. Hydroxypyruvate Reductase (NADH), EC 1.1.1.27
   3 H+ + 2 hydroxypyruvate + NADH -> NAD+ + 2 (S)-Glycerate  (cytosol)
   Genes: (LDHB and LDHA) or LDHB or LDHA or LDHC or LDHAL6A or LDHD or LDHAL6B
   Evidence: PMID 14635115, 5635456

46. Malate Dehydrogenase, Peroxisomal
   NAD+ + malate -> H+ + NADH + OAA  (peroxisome)
   Evidence: PMID 17173541 Closed in the default model.

47. Citrate Lyase, EC 4.1.3.6
   citrate -> acetate + OAA  (cytosol)
   Genes: CLYBL
   Evidence: PMID 11741334

Genes: IDH1, IDH2, OXCT1, OXCT2, IDH3G, IDH3B, IDH3A, MDH1, MDH1B, MDH2, CS, SUCLG1, SUCLG2, SUCLA2, ACLY, OGDH, DHTKD1, OGDHL, FH, ACO1, IREB2, ACO2, GRHPR, SDHA, SDHB, SDHC, SDHD, CLYBL, DLD, DLST, HAO1, HAO2, KHK, ALDOC, ALDOB, ALDOA, LOC112694756, ALDH3B1, ALDH3A2, ALDH3A1, ALDH3B2, ALDH9A1, ALDH7A1, ALDH1A3, ALDH2, ALDH1B1, LDHB, UEVLD, LDHC, LDHAL6A, LDHD, LDHAL6B, LDHA

Subsystem: Tricarboxylic acid cycle and glyoxylate/dicarboxylate metabolism